SRR9219854.asm1 (Gibbons-Lab/2021_microbiome_course_data): Glycolysis / Gluconeogenesis
Organism: an organism or community that the file does not name
32 reactions and 60 genes.
The model file names no subsystems; reactions are grouped by the subsystem or pathway that their identifiers have in BiGG, VMH, KEGG or MetaCyc, so a group may be only a fragment of its pathway.

reaction | equation | compartment | EC | gene rule | PMID
6PHBG: 6-phospho-beta-glucosidase | H2O + Salicin 6-phosphate <=> 2-(Hydroxymethyl)phenol + D-Glucose 6-phosphate | cytosol | 3.2.1.86 | k141_84_38 | -
G6PP: Glucose-6-phosphate phosphatase | D-Glucose 6-phosphate + H2O => D-Glucose + Phosphate | cytosol | 3.1.3.58, 3.1.3.9 | k141_119_39 or k141_224_83 or k141_88_58 | -
GalMr_2 | Alpha D-glucose <=> D-Glucose | cytosol | - | - | -
HEX1: Hexokinase (D-glucose:ATP) | ATP + D-Glucose => ADP + D-Glucose 6-phosphate + H+ | cytosol | 2.7.1.1, 2.7.1.2 | k141_155_9 or k141_224_5 or k141_66_22 | -
PGI: Glucose-6-phosphate isomerase | D-Glucose 6-phosphate <=> D-Fructose 6-phosphate | cytosol | 5.3.1.9 | k141_214_102 | -
F6PA: Fructose 6-phosphate aldolase | D-Fructose 6-phosphate <=> Dihydroxyacetone + Glyceraldehyde 3-phosphate | cytosol | 4.1.2 | k141_101_22 or k141_119_36 | -
FBA: Fructose-bisphosphate aldolase | D-Fructose 1,6-bisphosphate <=> Dihydroxyacetone phosphate + Glyceraldehyde 3-phosphate | cytosol | 4.1.2.13 | k141_109_67 or k141_211_24 or k141_231_50 or k141_231_51 or k141_84_63 | -
TPI: Triose-phosphate isomerase | Dihydroxyacetone phosphate <=> Glyceraldehyde 3-phosphate | cytosol | 5.3.1.1 | k141_101_49 or k141_84_64 | -
GAPD: Glyceraldehyde-3-phosphate dehydrogenase | Glyceraldehyde 3-phosphate + NAD+ + Phosphate <=> 3-Phospho-D-glyceroyl phosphate + H+ + NADH | cytosol | 1.2.1.12, 1.2.1.59 | k141_211_18 or k141_238_9 or k141_84_65 | -
GAPDi_nadp: Glyceraldehyde-3-phosphate dehydrogenase (NAD(P)+) (phosphorylating) | 3-Phospho-D-glyceroyl phosphate + H+ + NADPH => Glyceraldehyde 3-phosphate + NADP+ + Phosphate | cytosol | 1.2.1.13, 1.2.1.59 | k141_84_65 | -
GD3P2 | Glyceraldehyde 3-phosphate + H2O + NADP+ => 3-Phospho-D-glycerate + 2 H+ + NADPH | cytosol | - | k141_20_22 | -
PGK: Phosphoglycerate kinase | 3-Phospho-D-glycerate + ATP <=> 3-Phospho-D-glyceroyl phosphate + ADP | cytosol | 2.7.2.3 | k141_84_64 | -
PGM: Phosphoglycerate mutase | D-Glycerate 2-phosphate <=> 3-Phospho-D-glycerate | cytosol | 5.4.2.1, 5.4.2.11, 5.4.2.12 | k141_157_60 or k141_19_6 or k141_97_21 | -
G6PI3: Glucose 6 phosphate isomerase | Beta D glucose 6 phosphate <=> D-Fructose 6-phosphate | cytosol | 5.3.1.9 | k141_214_102 | -
PFK: Phosphofructokinase | ATP + D-Fructose 6-phosphate => ADP + D-Fructose 1,6-bisphosphate + H+ | cytosol | 2.7.1.11 | k141_101_52 or k141_211_74 or (k141_101_52 and k141_211_74) | -
FBP: Fructose-bisphosphatase | D-Fructose 1,6-bisphosphate + H2O => D-Fructose 6-phosphate + Phosphate | cytosol | 3.1.3.11 | k141_101_43 or k141_220_17 or k141_25_19 or k141_84_73 or k141_91_40 or k141_91_53 | -
PGI1c: Glucose-6-phosphateisomerase,glycosome | Alpha-D-glucose 6 phosphate <=> D-Fructose 6-phosphate | cytosol | - | k141_214_102 | -
ALCD2y: Alcohol dehydrogenase (ethanol, NADP) | Ethanol + NADP+ <=> Acetaldehyde + H+ + NADPH | cytosol | 1.1.1.1, 1.1.1.184, 1.1.1.2, 1.1.1.21, 1.1.1.71 | k141_138_73 or k141_151_17 or k141_242_28 or k141_70_162 | -
ENO: Enolase | D-Glycerate 2-phosphate <=> H2O + Phosphoenolpyruvate | cytosol | 4.2.1.11 | k141_252_73 | -
PYK: Pyruvate kinase | ADP + H+ + Phosphoenolpyruvate => ATP + Pyruvate | cytosol | 2.7.1.40 | k141_211_122 or k141_251_59 or k141_66_46 | -
LDH_L: L-lactate dehydrogenase | L-Lactate + NAD+ <=> H+ + NADH + Pyruvate | cytosol | 1.1.1.27 | k141_155_23 or k141_97_14 | -
PDH: Pyruvate dehydrogenase | CoA + NAD+ + Pyruvate => Acetyl-CoA + CO2 + NADH | cytosol | 1.2.1.51, 1.2.4.1, 1.8.1.4, 2.3.1.12 | k141_157_179 or (k141_12_13 and k141_157_178) or (k141_157_177 and k141_239_18) or (k141_157_178 and k141_157_179) or (k141_12_13 and k141_157_177 and k141_239_18) or (k141_157_177 and k141_157_178 and k141_157_179) | -
POR_syn: Pyruvate-ferredoxin oxidoreductase | CoA + 2 Oxidized ferredoxin + Pyruvate => Acetyl-CoA + CO2 + 2 Reduced ferredoxin + H+ | cytosol | 1.2.7.1, 1.2.7.11 | k141_255_8 | -
PPS: Phosphoenolpyruvate synthase | ATP + H2O + Pyruvate => AMP + 2 H+ + Phosphoenolpyruvate + Phosphate | cytosol | 2.7.9.2 | k141_211_95 | -
G1PP: Glucose-1-phosphatase | D-Glucose 1-phosphate + H2O => D-Glucose + Phosphate | cytosol | 3.1.3.10 | k141_101_85 or k141_224_83 or k141_25_19 | -
G1PPpp: Glucose-1-phosphatase | D-Glucose 1-phosphate + H2O => D-Glucose + Phosphate | periplasm | 3.1.3.10 | k141_20_10 or k141_70_112 | -
GCCc: Glycine-cleavage complex | Dihydrolipolprotein H2S2X + NAD+ => H+ + Lipoylprotein S2X + NADH | cytosol | 1.8.1.4 | k141_12_13 or k141_157_179 or (k141_101_6 and k141_157_179) or (k141_157_179 and k141_84_40 and k141_84_41) | -
GLGC: Glucose-1-phosphate adenylyltransferase | ATP + D-Glucose 1-phosphate + H+ => ADPglucose + Diphosphate | cytosol | 2.7.7.27 | k141_131_20 or k141_260_52 | -
GLUKA_1: Glucokinase/hexokinase (glc-A) | ATP + Alpha D-glucose => ADP + Alpha-D-glucose 6 phosphate + H+ | cytosol | - | k141_66_22 | -
PEPCK_re: Phosphoenolpyruvate carboxykinase (GTP) | GTP + Oxaloacetate => CO2 + GDP + Phosphoenolpyruvate | cytosol | 4.1.1.32 | k141_27_25 | -
GLBRAN2: 1,4-alpha-glucan branching enzyme (glycogen -> bglycogen) | Glycogen C6H10O5 => Branching glycogen | cytosol | 2.4.1.18 | k141_260_50 | -
GLDBRAN2: Glycogen debranching enzyme (bglycogen -> glycogen) | Branching glycogen => Glycogen C6H10O5 | cytosol | 2.4.1.18 | k141_260_51 | -

Genes: k141_84_38, k141_138_73, k141_151_17, k141_242_28, k141_70_162, k141_252_73, k141_101_22, k141_119_36, k141_109_67, k141_211_24, k141_231_50, k141_231_51, k141_84_63, k141_101_43, k141_220_17, k141_25_19, k141_84_73, k141_91_40, k141_91_53, k141_101_85, k141_224_83, k141_20_10, k141_70_112, k141_214_102, k141_119_39, k141_88_58, k141_211_18, k141_238_9, k141_84_65, k141_12_13, k141_157_179, k141_101_6, k141_84_40, k141_84_41, k141_20_22, k141_260_50, k141_260_51, k141_131_20, k141_260_52, k141_66_22, k141_155_9, k141_224_5, k141_155_23, k141_97_14, k141_157_178, k141_157_177, k141_239_18, k141_27_25, k141_101_52, k141_211_74, k141_84_64, k141_157_60, k141_19_6, k141_97_21, k141_255_8, k141_211_95, k141_211_122, k141_251_59, k141_66_46, k141_101_49